De Novo Triacylglycerol Biosynthesis TG(16:0/18:3(9Z,12Z,15Z)/20:3(5Z,8Z,11Z)) (SMP0085818, PW086837)

Organism: Caenorhabditis elegans
Category: Metabolic

Description:
A triglyceride (TG, triacylglycerol, TAG, or triacylglyceride) is an ester derived from glycerol and three fatty acids. Triglycerides are the main constituents of body fat in humans and other animals, as well as vegetable fat (Wikipedia). De novo biosynthesis of triglycerides is also known as the phosphatidic acid pathway. All membrane-localized enzymes are coloured dark green in the image. First, dihydroxyacetone phosphate (or glycerone phosphate) from glycolysis is used by the cytoplasmic enzyme glycerol-3-phosphate dehydrogenase [NAD(+)] to synthesize sn-glycerol 3-phosphate. Second, the mitochondrial outer membrane enzyme glycerol-3-phosphate acyltransferase esterifies an acyl-group to the sn-1 position of sn-glycerol 3-phosphate to form 1-acyl-sn-glycerol 3-phosphate (lysophosphatidic acid or LPA). The next three steps are localized to the endoplasmic reticulum membrane. The enzyme 1-acyl-sn-glycerol-3-phosphate acyltransferase converts LPA into phosphatidic acid (1,2-diacyl-sn-glycerol 3-phosphate) by esterifying an acyl-group to the sn-2 position of the glycerol backbone. Next, phosphatidate phosphatase catalyzes the conversion of phosphatidic acid into diacylglycerol. Last, the enzyme diacylglycerol O-acyltransferase synthesizes triacylglycerol from diacylglycerol and a fatty acyl-CoA.

Proteins:
Probable glycerol-3-phosphate dehydrogenase 2 (gpdh-2, P34517); O-acyltransferase (mboa-2, Q9NCE1); LiPIN (Mammalian lipodystrophy associated) homolog (lpin-1, Q9XXT5); Putative 1-acyl-sn-glycerol-3-phosphate acyltransferase acl-1 (acl-1, Q93841); Probable glycerol-3-phosphate acyltransferase, mitochondrial (acl-6, Q22949)

Metabolites:
Coenzyme A; DG(16:0/18:3(9Z,12Z,15Z)/0:0); Dihydroxyacetone phosphate; Glycerol 3-phosphate; Hydrogen Ion; LPA(16:0/0:0); Meadoyl-CoA; NAD; NADH; PA(16:0/18:3(9Z,12Z,15Z)); Palmityl-CoA; Phosphate; TG(16:0/18:3(9Z,12Z,15Z)/20:3(5Z,8Z,11Z)); Water; alpha-Linolenoyl-CoA

Steps:
1. NADH + Dihydroxyacetone phosphate + Hydrogen Ion => NAD + Glycerol 3-phosphate; catalysed by Glycerol-3-phosphate dehydrogenase [NAD(+)], cytoplasmic (gpdh-2)
2. Palmityl-CoA + Glycerol 3-phosphate => Coenzyme A + LPA(16:0/0:0); catalysed by Probable glycerol-3-phosphate acyltransferase, mitochondrial (acl-6)
3. Transport: LPA(16:0/0:0) [Mitochondrial Outer Membrane] => LPA(16:0/0:0) [Endoplasmic Reticulum Membrane]
4. alpha-Linolenoyl-CoA + LPA(16:0/0:0) => Coenzyme A + PA(16:0/18:3(9Z,12Z,15Z)); catalysed by Putative 1-acyl-sn-glycerol-3-phosphate acyltransferase acl-1 (acl-1)
5. Water + PA(16:0/18:3(9Z,12Z,15Z)) => DG(16:0/18:3(9Z,12Z,15Z)/0:0) + Phosphate; catalysed by LiPIN (Mammalian lipodystrophy associated) homolog (lpin-1)
6. DG(16:0/18:3(9Z,12Z,15Z)/0:0) + Meadoyl-CoA => Coenzyme A + TG(16:0/18:3(9Z,12Z,15Z)/20:3(5Z,8Z,11Z)); catalysed by O-acyltransferase (mboa-2)

Linked pathways:
Glycolysis via Dihydroxyacetone phosphate